Betalain biosynthesis in an organism or community that the file does not name
Subsystem of HOT1A3_Union_nogap_model_SEED_model (wosnat/HOT1A3-model), a genome-scale metabolic model of an organism or community that the file does not name. It holds 5 reactions and 7 genes.
The model file names no subsystems; reactions are grouped by the subsystem or pathway that their identifiers have in BiGG, VMH, KEGG or MetaCyc, so a group may be only a fragment of its pathway.

reaction | equation | compartment | EC | gene rule | PMID
UDP-glucose:betanidin 5-O-beta-D-glucosyltransferase | UDP-glucose + Betanidin ⇌ UDP + Betanin | cytosol_0 | 2.4.1.- | ACZ81_RS19380 | -
1-O-feruloyl-beta-D-glucose:betanin feruloyltransferase | Betanin + 1-Feruloyl-D-glucose ⇌ D-Glucose + Lampranthin II | cytosol_0 | 2.3.1.- | ACZ81_RS04785 or ACZ81_RS10455 or ACZ81_RS13790 or ACZ81_RS13925 or ACZ81_RS05590 or ACZ81_RS05380 | -
1-O-feruloyl-beta-D-glucose:amaranthin feruloyltransferase | Amaranthin + 1-Feruloyl-D-glucose ⇌ D-Glucose + Celosianin II | cytosol_0 | 2.3.1.- | ACZ81_RS05380 or ACZ81_RS13790 or ACZ81_RS05590 or ACZ81_RS13925 or ACZ81_RS04785 or ACZ81_RS10455 | -
UDP-glucuronate:betanin beta-D-glucuronosyltransferase | UDPglucuronate + Betanin ⇌ UDP + Amaranthin | cytosol_0 | 2.4.1.- | ACZ81_RS19380 | -
UDP-glucose:betanidin 6-O-beta-D-glucosyltransferase | UDP-glucose + Betanidin ⇌ UDP + Gomphrenin-I | cytosol_0 | 2.4.1.- | ACZ81_RS19380 | -